Ubiquinone and other terpenoid-quinone biosynthesis in Liberibacter asiaticus (strain psy62)
Subsystem of Path2Models BMID000000141396, a genome-scale metabolic model of Liberibacter asiaticus (strain psy62). It holds 15 reactions and 6 genes.
The model assigns no subsystems; reactions are grouped by the KEGG pathway of their KEGG reaction, so a group may be only a fragment of its pathway. Arrows are two-way because the pipeline did not curate directions.

1. S-adenosyl-L-methionine:3-(all-trans-octaprenyl)benzene-1,2-diol 2-O-methyltransferase (MNXR3953_i), EC 2.1.1.222, 2.1.1.64
   H(+) + 2-methoxy-6-(all-trans-octaprenyl)phenol + S-adenosyl-L-homocysteine <=> S-adenosyl-L-methionine + 3-(all-trans-octaprenyl)benzene-1,2-diol  (intracellular)
   Genes: CLIBASIA_03845

2. R04987 (MNXR15867_i), EC 1.14.13.-
   3-(all-trans-octaprenyl)benzene-1,2-diol + H2O + NADP(+) <=> H(+) + 2-octaprenylphenol + dioxygen + NADPH  (intracellular)
   Genes: CLIBASIA_02550

3. 2-polyprenylphenol,NADPH:oxygen oxidoreductase (6-hydroxylating) (MNXR18370_i)
   H2O + NADP(+) + 2-Polyprenyl-6-hydroxyphenol <=> H(+) + dioxygen + 2-Polyprenylphenol + NADPH  (intracellular)
   Genes: CLIBASIA_02550

4. R08773 (MNXR18374_i), EC 1.14.13.-
   H2O + 2-Polyprenyl-6-methoxy-1,4-benzoquinone <=> dioxygen + 2-Polyprenyl-6-methoxyphenol  (intracellular)
   Genes: CLIBASIA_03685

5. S-adenosyl-L-methionine:3-polyprenylcatechol 1-O-methyltransferase (MNXR18371_i), EC 2.1.1.222
   H(+) + S-adenosyl-L-homocysteine + 2-Polyprenyl-6-methoxyphenol <=> S-adenosyl-L-methionine + 2-Polyprenyl-6-hydroxyphenol  (intracellular)
   Genes: CLIBASIA_03845

6. R08781 (MNXR60921_i), EC 2.1.1.114, 2.1.1.64
   S-adenosyl-L-homocysteine + Ubiquinone <=> S-adenosyl-L-methionine + 2-Polyprenyl-3-methyl-5-hydroxy-6-methoxy-1,4-benzoquinone  (intracellular)
   Genes: CLIBASIA_03845

7. R05614 (MNXR59897_i), EC 2.1.1.64
   H(+) + S-adenosyl-L-homocysteine + Ubiquinone-8 <=> S-adenosyl-L-methionine + 5-hydroxy-6-methoxy-3-methyl-2-octaprenyl-1,4-benzoquinone  (intracellular)
   Genes: CLIBASIA_03845

8. R06859 (MNXR60302_i), EC 2.1.1.163
   H(+) + Phylloquinone + S-adenosyl-L-homocysteine <=> S-adenosyl-L-methionine + demethylphylloquinone  (intracellular)
   Genes: CLIBASIA_02555

9. S-adenosyl-L-methione:demethylmenaquinone methyltransferase (MNXR59755_i), EC 2.1.1.163
   H(+) + S-adenosyl-L-homocysteine + Menaquinone <=> S-adenosyl-L-methionine + 2-Demethylmenaquinone  (intracellular)
   Genes: CLIBASIA_02555

10. R08774 (MNXR60917_i), EC 2.1.1.201
   S-adenosyl-L-homocysteine + 2-Polyprenyl-3-methyl-6-methoxy-1,4-benzoquinone <=> S-adenosyl-L-methionine + 2-Polyprenyl-6-methoxy-1,4-benzoquinone  (intracellular)
   Genes: CLIBASIA_02555

11. methyltransferase (MNXR56039_i), EC 2.1.1.163, 2.1.1.201
   H(+) + S-adenosyl-L-homocysteine + 2-Octaprenyl-3-methyl-6-methoxy-1,4-benzoquinone <=> S-adenosyl-L-methionine + 6-methoxy-2-octaprenyl-1,4-benzoquinone  (intracellular)
   Genes: CLIBASIA_02555

12. R04989 (MNXR36135_i), EC 1.14.13.-
   2-methoxy-6-(all-trans-octaprenyl)phenol + dioxygen + NADPH <=> 6-methoxy-2-octaprenyl-1,4-benzoquinone + H2O + NADP(+)  (intracellular)
   Genes: CLIBASIA_03685

13. L-tyrosine:2-oxoglutarate aminotransferase (MNXR32524_i), EC 2.6.1.1, 2.6.1.5, 2.6.1.57, 2.6.1.9
   2-oxoglutarate + L-tyrosine zwitterion <=> 3-(4-hydroxyphenyl)pyruvate + L-glutamate  (intracellular)
   Genes: CLIBASIA_02445

14. Polyisopentenylpyrolinate:4-hydroxybenzoate nonaprenyltransferase (MNXR59756_i), EC 2.5.1.-, 2.5.1.39
   H(+) + diphosphate(3-) + 4-Hydroxy-3-polyprenylbenzoate <=> 4-hydroxybenzoate + all-trans-Polyprenyl diphosphate  (intracellular)
   Genes: CLIBASIA_00450

15. all-trans-octaprenyl-diphosphate:4-hydroxybenzoate 3-octaprenyltransferase (MNXR55621_i), EC 2.5.1.-, 2.5.1.39
   4-hydroxybenzoate + all-trans-Octaprenyl diphosphate <=> diphosphate(3-) + 4-hydroxy-3-octaprenylbenzoate  (intracellular)
   Genes: CLIBASIA_00450

Genes: CLIBASIA_03845, CLIBASIA_02550, CLIBASIA_00450, CLIBASIA_02555, CLIBASIA_03685, CLIBASIA_02445